Pathway: Cyanoamino acid metabolism - Sulfitobacter sp. D7
KEGG pathway suld00460
Organism: Sulfitobacter sp. D7 (Prokaryotes > Bacteria > Alphaproteobacteria > Sulfitobacter)
Genes are placed on KEGG's reference pathway by orthology. The organism may not use every step.
Class: Metabolism > Metabolism of other amino acids

[Reactions]
L-Asparagine => L-Aspartate. L-Asparagine + H2O <=> L-Aspartate + Ammonia (R00485, EC 3.5.1.1). Catalysed by L-asparaginase / beta-aspartyl-peptidase: B5M07_17285.
3-Cyano-L-alanine => gamma-Glutamyl-beta-cyanoalanine. 3-Cyano-L-alanine + L-Glutamate <=> gamma-Glutamyl-beta-cyanoalanine + H2O (R03970, EC 2.3.2.2). Catalysed by gamma-glutamyltranspeptidase / glutathione hydrolase: B5M07_02070, B5M07_05260, B5M07_16675, B5M07_16820.
3-Aminopropiononitrile => gamma-Glutamyl-beta-aminopropiononitrile. 3-Aminopropiononitrile + L-Glutamate <=> gamma-Glutamyl-beta-aminopropiononitrile + H2O (R03971, EC 2.3.2.2). Catalysed by gamma-glutamyltranspeptidase / glutathione hydrolase: B5M07_02070, B5M07_05260, B5M07_16675, B5M07_16820.
Glycine <=> L-Serine. 5,10-Methylenetetrahydrofolate + Glycine + H2O <=> Tetrahydrofolate + L-Serine (R00945, EC 2.1.2.1). Catalysed by glycine hydroxymethyltransferase: glyA (B5M07_13530).
